glucosinolate biosynthesis from tetrahomomethionine in an organism or community that the file does not name
Subsystem of MAG4 (Sahak212/metabolic_models), a genome-scale metabolic model of an organism or community that the file does not name. It holds 7 reactions and 1 gene.

reaction | equation | compartment | EC | gene rule | PMID
rxn00566_c0: L-Cysteine hydrogen-sulfide-lyase (deaminating; pyruvate-forming) | H2O + L-Cysteine => H+ + Pyruvate + NH3 + H2S | cytosol | 4.4.1.13, 4.4.1.6, 4.4.1.8 | contig_4_1381243_1379996 | -
rxn01735_c0: L-Cystine L-Cysteine-lyase (deaminating) | H2O + L-Cystine <=> Pyruvate + NH3 + Thiocysteine | cytosol | 4.4.1.13, 4.4.1.6, 4.4.1.8 | contig_4_1381243_1379996 | -
rxn00950_c0: Cystathionine L-homocysteine-lyase (deaminating) | H2O + Cystathionine => Pyruvate + NH3 + Homocysteine | cytosol | 4.4.1.13, 4.4.1.6, 4.4.1.8 | contig_4_1381243_1379996 | -
rxn03379_c0: Selenocystathionine L-homocysteine-lyase (deaminating) | H2O + Selenocystathionine => Pyruvate + NH3 + Selenohomocysteine | cytosol | 4.4.1.13, 4.4.1.6, 4.4.1.8 | contig_4_1381243_1379996 | -
rxn06282_c0: S-Alkyl-L-cysteine alkylthiol-lyase (deaminating) | H2O + H+ + S-Alkyl-L-cysteine => Pyruvate + NH3 + Alkyl thiol | cytosol | 4.4.1.13, 4.4.1.6, 4.4.1.8 | contig_4_1381243_1379996 | -
rxn06404_c0: RS-CH2-CH(NH3+)COO- thiol-lyase (deaminating) | H2O + H+ + S-Aryl-L-cysteine => Pyruvate + NH3 + RSH | cytosol | 4.4.1.13, 4.4.1.6, 4.4.1.8 | contig_4_1381243_1379996 | -
rxn15166_c0: L-cystathionine L-homocysteine-lyase (deaminating; pyruvate-forming) | H2O + (2R)-2-azaniumyl-4-{[(2R)-2-azaniumyl-2-carboxylatoethyl]sulfanyl}butanoate => Pyruvate + NH3 + Homocysteine | cytosol | 4.4.1.13, 4.4.1.6, 4.4.1.8 | contig_4_1381243_1379996 | -